Transport, Inner Membrane in an organism or community that the file does not name (part 1 of 2)
Subsystem of iEco1344_EDL933 (laurashub/BMI206IndividualProject), a genome-scale metabolic model of an organism or community that the file does not name. It holds 289 reactions and 207 genes.

1. 1,2 diacylglycerol transport via flipping (periplasm to cytoplasm, n-C12:0) (r_12DGR120TIPP)
   1,2-Diacyl-sn-glycerol (didodecanoyl, n-C12:0) [periplasm] -> 1,2-Diacyl-sn-glycerol (didodecanoyl, n-C12:0) [cytosol]
   Genes: NONE

2. 1,2 diacylglycerol transport via flipping (periplasm to cytoplasm, n-C14:0) (r_12DGR140TIPP)
   1,2-Diacyl-sn-glycerol (ditetradecanoyl, n-C14:0) [periplasm] -> 1,2-Diacyl-sn-glycerol (ditetradecanoyl, n-C14:0) [cytosol]
   Genes: NONE

3. 1,2 diacylglycerol transport via flipping (periplasm to cytoplasm, n-C14:1) (r_12DGR141TIPP)
   1,2-Diacyl-sn-glycerol (ditetradec-7-enoyl, n-C14:1) [periplasm] -> 1,2-Diacyl-sn-glycerol (ditetradec-7-enoyl, n-C14:1) [cytosol]
   Genes: NONE

4. 1,2 diacylglycerol transport via flipping (periplasm to cytoplasm, n-C16:0) (r_12DGR160TIPP)
   1,2-Diacyl-sn-glycerol (dihexadecanoyl, n-C16:0) [periplasm] -> 1,2-Diacyl-sn-glycerol (dihexadecanoyl, n-C16:0) [cytosol]
   Genes: NONE

5. 1,2 diacylglycerol transport via flipping (periplasm to cytoplasm, n-C16:1) (r_12DGR161TIPP)
   1,2-Diacyl-sn-glycerol (dihexadec-9-enoyl, n-C16:1) [periplasm] -> 1,2-Diacyl-sn-glycerol (dihexadec-9-enoyl, n-C16:1) [cytosol]
   Genes: NONE

6. 1,2 diacylglycerol transport via flipping (periplasm to cytoplasm, n-C18:0) (r_12DGR180TIPP)
   1,2-Diacyl-sn-glycerol (dioctadecanoyl, n-C18:0) [periplasm] -> 1,2-Diacyl-sn-glycerol (dioctadecanoyl, n-C18:0) [cytosol]
   Genes: NONE

7. 1,2 diacylglycerol transport via flipping (periplasm to cytoplasm, n-C18:1) (r_12DGR181TIPP)
   1,2-Diacyl-sn-glycerol (dioctadec-11-enoyl, n-C18:1) [periplasm] -> 1,2-Diacyl-sn-glycerol (dioctadec-11-enoyl, n-C18:1) [cytosol]
   Genes: NONE

8. (R)-Propane-1,2-diol facilitated transport (periplasm) (r_12PPDRTPP)
   (R)-Propane-1,2-diol [periplasm] <-> (R)-Propane-1,2-diol [cytosol]
   Genes: NONE

9. (S)-Propane-1,2-diol facilitated transport (periplasm) (r_12PPDSTPP)
   (S)-Propane-1,2-diol [periplasm] <-> (S)-Propane-1,2-diol [cytosol]
   Genes: NONE

10. 1,4-alpha-D-glucan transport via ABC system (periplasm) (r_14GLUCANABCPP)
   1,4-alpha-D-glucan [periplasm] + ATP [cytosol] + H2O [cytosol] -> 1,4-alpha-D-glucan [cytosol] + ADP [cytosol] + H+ [cytosol] + Phosphate [cytosol]
   Genes: Z5630 and Z5631 and Z5632 and Z5633

11. 2,3-diaminopropionate transport in via proton symport (r_23DAPPAT2PP)
   2,3-diaminopropionate [periplasm] + H+ [periplasm] -> 2,3-diaminopropionate [cytosol] + H+ [cytosol]
   Genes: NONE

12. 2-Acyl-sn-glycero-3-phosphatidate (n-C12:0) transporter via facilitated diffusion (periplasm) (r_2AGPA120TIPP)
   2-dodecanoyl-sn-glycerol 3-phosphate [periplasm] -> 2-dodecanoyl-sn-glycerol 3-phosphate [cytosol]
   Genes: Z4153

13. 2-Acyl-sn-glycero-3-phosphatidate (n-C14:0) transporter via facilitated diffusion (periplasm) (r_2AGPA140TIPP)
   2-tetradecanoyl-sn-glycerol 3-phosphate [periplasm] -> 2-tetradecanoyl-sn-glycerol 3-phosphate [cytosol]
   Genes: Z4153

14. 2-Acyl-sn-glycero-3-phosphatidate (n-C14:1) transporter via facilitated diffusion (periplasm) (r_2AGPA141TIPP)
   2-tetradec-7-enoyl-sn-glycerol 3-phosphate [periplasm] -> 2-tetradec-7-enoyl-sn-glycerol 3-phosphate [cytosol]
   Genes: Z4153

15. 2-Acyl-sn-glycero-3-phosphatidate (n-C16:0) transporter via facilitated diffusion (periplasm) (r_2AGPA160TIPP)
   2-hexadecanoyl-sn-glycerol 3-phosphate [periplasm] -> 2-hexadecanoyl-sn-glycerol 3-phosphate [cytosol]
   Genes: Z4153

16. 2-Acyl-sn-glycero-3-phosphatidate (n-C16:1) transporter via facilitated diffusion (periplasm) (r_2AGPA161TIPP)
   2-hexadec-9-enoyl-sn-glycerol 3-phosphate [periplasm] -> 2-hexadec-9-enoyl-sn-glycerol 3-phosphate [cytosol]
   Genes: Z4153

17. 2-Acyl-sn-glycero-3-phosphatidate (n-C18:0) transporter via facilitated diffusion (periplasm) (r_2AGPA180TIPP)
   2-octadecanoyl-sn-glycerol 3-phosphate [periplasm] -> 2-octadecanoyl-sn-glycerol 3-phosphate [cytosol]
   Genes: Z4153

18. 2-Acyl-sn-glycero-3-phosphatidate (n-C18:1) transporter via facilitated diffusion (periplasm) (r_2AGPA181TIPP)
   2-octadec-11-enoyl-sn-glycerol 3-phosphate [periplasm] -> 2-octadec-11-enoyl-sn-glycerol 3-phosphate [cytosol]
   Genes: Z4153

19. 2-Acyl-sn-glycero-3-phosphoethanolamine (n-C12:0) transporter via facilitated diffusion (periplasm) (r_2AGPE120TIPP)
   2-Acyl-sn-glycero-3-phosphoethanolamine (n-C12:0) [periplasm] -> 2-Acyl-sn-glycero-3-phosphoethanolamine (n-C12:0) [cytosol]
   Genes: Z4153

20. 2-Acyl-sn-glycero-3-phosphoethanolamine (n-C14:0) transporter via facilitated diffusion (periplasm) (r_2AGPE140TIPP)
   2-Acyl-sn-glycero-3-phosphoethanolamine (n-C14:0) [periplasm] -> 2-Acyl-sn-glycero-3-phosphoethanolamine (n-C14:0) [cytosol]
   Genes: Z4153

21. 2-Acyl-sn-glycero-3-phosphoethanolamine (n-C14:1) transporter via facilitated diffusion (periplasm) (r_2AGPE141TIPP)
   2-Acyl-sn-glycero-3-phosphoethanolamine (n-C14:1) [periplasm] -> 2-Acyl-sn-glycero-3-phosphoethanolamine (n-C14:1) [cytosol]
   Genes: Z4153

22. 2-Acyl-sn-glycero-3-phosphoethanolamine (n-C16:0) transporter via facilitated diffusion (periplasm) (r_2AGPE160TIPP)
   2-Acyl-sn-glycero-3-phosphoethanolamine (n-C16:0) [periplasm] -> 2-Acyl-sn-glycero-3-phosphoethanolamine (n-C16:0) [cytosol]
   Genes: Z4153

23. 2-Acyl-sn-glycero-3-phosphoethanolamine (n-C16:1) transporter via facilitated diffusion (periplasm) (r_2AGPE161TIPP)
   2-Acyl-sn-glycero-3-phosphoethanolamine (n-C16:1) [periplasm] -> 2-Acyl-sn-glycero-3-phosphoethanolamine (n-C16:1) [cytosol]
   Genes: Z4153

24. 2-Acyl-sn-glycero-3-phosphoethanolamine (n-C18:0) transporter via facilitated diffusion (periplasm) (r_2AGPE180TIPP)
   2-Acyl-sn-glycero-3-phosphoethanolamine (n-C18:0) [periplasm] -> 2-Acyl-sn-glycero-3-phosphoethanolamine (n-C18:0) [cytosol]
   Genes: Z4153

25. 2-Acyl-sn-glycero-3-phosphoethanolamine (n-C18:1) transporter via facilitated diffusion (periplasm) (r_2AGPE181TIPP)
   2-Acyl-sn-glycero-3-phosphoethanolamine (n-C18:1) [periplasm] -> 2-Acyl-sn-glycero-3-phosphoethanolamine (n-C18:1) [cytosol]
   Genes: Z4153

26. 2-Acyl-sn-glycero-3-phosphoglycerol (n-C12:0) transporter via facilitated diffusion (periplasm) (r_2AGPG120TIPP)
   2-Acyl-sn-glycero-3-phosphoglycerol (n-C12:0) [periplasm] -> 2-Acyl-sn-glycero-3-phosphoglycerol (n-C12:0) [cytosol]
   Genes: Z4153

27. 2-Acyl-sn-glycero-3-phosphoglycerol (n-C14:0) transporter via facilitated diffusion (periplasm) (r_2AGPG140TIPP)
   2-Acyl-sn-glycero-3-phosphoglycerol (n-C14:0) [periplasm] -> 2-Acyl-sn-glycero-3-phosphoglycerol (n-C14:0) [cytosol]
   Genes: Z4153

28. 2-Acyl-sn-glycero-3-phosphoglycerol (n-C14:1) transporter via facilitated diffusion (periplasm) (r_2AGPG141TIPP)
   2-Acyl-sn-glycero-3-phosphoglycerol (n-C14:1) [periplasm] -> 2-Acyl-sn-glycero-3-phosphoglycerol (n-C14:1) [cytosol]
   Genes: Z4153

29. 2-Acyl-sn-glycero-3-phosphoglycerol (n-C16:0) transporter via facilitated diffusion (periplasm) (r_2AGPG160TIPP)
   2-Acyl-sn-glycero-3-phosphoglycerol (n-C16:0) [periplasm] -> 2-Acyl-sn-glycero-3-phosphoglycerol (n-C16:0) [cytosol]
   Genes: Z4153

30. 2-Acyl-sn-glycero-3-phosphoglycerol (n-C16:1) transporter via facilitated diffusion (periplasm) (r_2AGPG161TIPP)
   2-Acyl-sn-glycero-3-phosphoglycerol (n-C16:1) [periplasm] -> 2-Acyl-sn-glycero-3-phosphoglycerol (n-C16:1) [cytosol]
   Genes: Z4153

31. 2-Acyl-sn-glycero-3-phosphoglycerol (n-C18:0) transporter via facilitated diffusion (periplasm) (r_2AGPG180TIPP)
   2-Acyl-sn-glycero-3-phosphoglycerol (n-C18:0) [periplasm] -> 2-Acyl-sn-glycero-3-phosphoglycerol (n-C18:0) [cytosol]
   Genes: Z4153

32. 2-Acyl-sn-glycero-3-phosphoglycerol (n-C18:1) transporter via facilitated diffusion (periplasm) (r_2AGPG181TIPP)
   2-Acyl-sn-glycero-3-phosphoglycerol (n-C18:1) [periplasm] -> 2-Acyl-sn-glycero-3-phosphoglycerol (n-C18:1) [cytosol]
   Genes: Z4153

33. acetaldehyde reversible transport (periplasm) (r_ACALDTPP)
   Acetaldehyde [periplasm] <-> Acetaldehyde [cytosol]
   Genes: NONE

34. N-Acetyl-D-glucosamine transport via PEP:Pyr PTS  (periplasm) (r_ACGAPTSPP)
   N-Acetyl-D-glucosamine [periplasm] + Phosphoenolpyruvate [cytosol] -> N-Acetyl-D-glucosamine 6-phosphate [cytosol] + Pyruvate [cytosol]
   Genes: (Z1740 and Z3681 and Z3682 and Z3683) or (Z0826 and Z3681 and Z3682)

35. pyruvate reversible transport via proton symport (periplasm) (r_PYRT2RPP)
   H+ [periplasm] + Pyruvate [periplasm] <-> H+ [cytosol] + Pyruvate [cytosol]
   Genes: NONE

36. N-acetyl-D-mannosamine transport via PTS  (periplasm) (r_ACMANAPTSPP)
   N-Acetyl-D-mannosamine [periplasm] + Phosphoenolpyruvate [cytosol] -> N-Acetyl-D-mannosamine 6-phosphate [cytosol] + Pyruvate [cytosol]
   Genes: Z2860 and Z2861 and Z2862 and Z3681 and Z3682

37. N-acetylmuramate transport via PEP:Pyr PTS (periplasm) (r_ACMUMPTSPP)
   N-Acetylmuramate [periplasm] + Phosphoenolpyruvate [cytosol] -> N-acetylmuramate 6-phosphate [cytosol] + Pyruvate [cytosol]
   Genes: Z3681 and Z3682 and Z3683 and Z3694

38. N-acetylneuraminate proton symport (periplasm) (r_ACNAMT2PP)
   N-Acetylneuraminate [periplasm] + H+ [periplasm] -> N-Acetylneuraminate [cytosol] + H+ [cytosol]
   Genes: Z4582

39. O-Acetyl-L-serine export via facilitated transport (r_ACSERTPP)
   O-Acetyl-L-serine [cytosol] -> O-Acetyl-L-serine [periplasm]
   Genes: (Z3861) or (Z2168)

40. acetate reversible transport via proton symport (periplasm) (r_ACT2RPP)
   Acetate [periplasm] + H+ [periplasm] <-> Acetate [cytosol] + H+ [cytosol]
   Genes: NONE

41. Na+/Acetate symport (periplasm) (r_ACT4PP)
   Acetate [periplasm] + Sodium [periplasm] -> Acetate [cytosol] + Sodium [cytosol]
   Genes: Z5666

42. adenine transport via proton symport (reversible) (periplasm) (r_ADET2RPP)
   Adenine [periplasm] + H+ [periplasm] <-> Adenine [cytosol] + H+ [cytosol]
   Genes: Z5082

43. adenosine transport in via proton symport (periplasm) (r_ADNT2PP)
   Adenosine [periplasm] + H+ [periplasm] -> Adenosine [cytosol] + H+ [cytosol]
   Genes: (Z4309) or (Z3659)

44. Adenosylcobalamin transport via ABC system (periplasm) (r_ADOCBLABCPP)
   Adenosylcobalamin [periplasm] + ATP [cytosol] + H2O [cytosol] -> Adenosylcobalamin [cytosol] + ADP [cytosol] + H+ [cytosol] + Phosphate [cytosol]
   Genes: Z0169 and Z2738 and Z2740

45. 2-oxoglutarate reversible transport via symport (periplasm) (r_AKGT2RPP)
   2-Oxoglutarate [periplasm] + H+ [periplasm] <-> 2-Oxoglutarate [cytosol] + H+ [cytosol]
   Genes: Z3872

46. L-alanine transport via ABC system (periplasm) (r_ALAABCPP)
   L-Alanine [periplasm] + ATP [cytosol] + H2O [cytosol] -> ADP [cytosol] + L-Alanine [cytosol] + H+ [cytosol] + Phosphate [cytosol]
   Genes: Z4824 and Z4825 and Z4826 and Z4827 and Z4834

47. D-alanyl-D-alanine (DalaDala) transport via ABC system (periplasm) (r_ALAALAABCPP)
   D-Alanyl-D-alanine [periplasm] + ATP [cytosol] + H2O [cytosol] -> ADP [cytosol] + D-Alanyl-D-alanine [cytosol] + H+ [cytosol] + Phosphate [cytosol]
   Genes: Z4957 and Z4958 and Z4959 and Z4960 and Z4961

48. L-alanine transport in via proton symport (periplasm) (r_ALAT2PP)
   L-Alanine [periplasm] + H+ [periplasm] -> L-Alanine [cytosol] + H+ [cytosol]
   Genes: Z5819

49. L-alanine transport in via sodium symport (periplasm) (r_ALAT4PP)
   L-Alanine [periplasm] + Sodium [periplasm] -> L-Alanine [cytosol] + Sodium [cytosol]
   Genes: Z0007

50. allantoin transport in via proton symport (periplasm) (r_ALLTNT2RPP)
   Allantoin [periplasm] + H+ [periplasm] <-> Allantoin [cytosol] + H+ [cytosol]
   Genes: Z0665

51. aerobactin transport via ABC system (periplasm) (r_ARBTNABCPP)
   Aerobactin [periplasm] + ATP [cytosol] + H2O [cytosol] -> ADP [cytosol] + Aerobactin [cytosol] + H+ [cytosol] + Phosphate [cytosol]
   Genes: Z0162 and Z0163 and Z0164

52. L-ascorbate transport via PEP:Pyr PTS (periplasm) (r_ASCBPTSPP)
   L-Ascorbate [periplasm] + Phosphoenolpyruvate [cytosol] -> L-ascorbate-6-phosphate [cytosol] + Pyruvate [cytosol]
   Genes: Z3681 and Z3682 and Z5802 and Z5803 and Z5804

53. L-asparagine transport via ABC system (periplasm) (r_ASNABCPP)
   L-Asparagine [periplasm] + ATP [cytosol] + H2O [cytosol] -> ADP [cytosol] + L-Asparagine [cytosol] + H+ [cytosol] + Phosphate [cytosol]
   Genes: NONE

54. L-asparagine reversible transport via proton symport (periplasm) (r_ASNT2RPP)
   L-Asparagine [periplasm] + H+ [periplasm] <-> L-Asparagine [cytosol] + H+ [cytosol]
   Genes: Z2266

55. arsenite efflux via ATP hydrolysis (periplasm) (r_ASO3T8PP)
   arsenite [cytosol] + ATP [cytosol] + H2O [cytosol] -> ADP [cytosol] + arsenite [periplasm] + H+ [cytosol] + Phosphate [cytosol]
   Genes: Z4904

56. L-aspartate transport via ABC system (periplasm) (r_ASPABCPP)
   L-Aspartate [periplasm] + ATP [cytosol] + H2O [cytosol] -> ADP [cytosol] + L-Aspartate [cytosol] + H+ [cytosol] + Phosphate [cytosol]
   Genes: Z0802 and Z0803 and Z0804 and Z0805

57. L-aspartate transport in via proton symport (periplasm) (r_ASPT2PP)
   L-Aspartate [periplasm] + H+ [periplasm] -> L-Aspartate [cytosol] + H+ [cytosol]
   Genes: Z5676

58. Aspartate transport via proton symport (2 H) (periplasm) (r_ASPT2_2PP)
   L-Aspartate [periplasm] + 2 H+ [periplasm] -> L-Aspartate [cytosol] + 2 H+ [cytosol]
   Genes: Z4942

59. L-asparate transport via proton symport (3 H) (periplasm) (r_ASPT2_3PP)
   L-Aspartate [periplasm] + 3 H+ [periplasm] -> L-Aspartate [cytosol] + 3 H+ [cytosol]
   Genes: (Z5743) or (Z5725)

60. beta-alanine transport in via proton symport (periplasm) (r_BALAT2PP)
   beta-Alanine [periplasm] + H+ [periplasm] -> beta-Alanine [cytosol] + H+ [cytosol]
   Genes: Z5819

61. butanesulfonate transport via ABC system (periplasm) (r_BUTSO3ABCPP)
   ATP [cytosol] + butanesulfonate [periplasm] + H2O [cytosol] -> ADP [cytosol] + butanesulfonate [cytosol] + H+ [cytosol] + Phosphate [cytosol]
   Genes: (Z1281 and Z1282 and Z1284) or (Z0464 and Z0465 and Z0466)

62. Cobinamide transport via ABC system (uptake, periplasm) (r_CBIUABCPP)
   ATP [cytosol] + Cobinamide [periplasm] + H2O [cytosol] -> ADP [cytosol] + Cobinamide [cytosol] + H+ [cytosol] + Phosphate [cytosol]
   Genes: Z0169 and Z2738 and Z2740

63. Cob(1)alamin transport via ABC system (periplasm) (r_CBL1ABCPP)
   ATP [cytosol] + Cob(I)alamin [periplasm] + H2O [cytosol] -> ADP [cytosol] + Cob(I)alamin [cytosol] + H+ [cytosol] + Phosphate [cytosol]
   Genes: Z0169 and Z2738 and Z2740

64. L-Cysteinylglycine (Cys-Gly) transport via ABC system (periplasm) (r_CGLYABCPP)
   ATP [cytosol] + Cys-Gly [periplasm] + H2O [cytosol] -> ADP [cytosol] + Cys-Gly [cytosol] + H+ [cytosol] + Phosphate [cytosol]
   Genes: Z4957 and Z4958 and Z4959 and Z4960 and Z4961

65. choline transport via ABC system (periplasm) (r_CHLABCPP)
   ATP [cytosol] + Choline [periplasm] + H2O [cytosol] -> ADP [cytosol] + Choline [cytosol] + H+ [cytosol] + Phosphate [cytosol]
   Genes: Z3377 and Z3378 and Z3379 and Z3380

66. choline transport via proton symport (periplasm) (r_CHLT2PP)
   Choline [periplasm] + H+ [periplasm] -> Choline [cytosol] + H+ [cytosol]
   Genes: Z0401

67. CO2 transporter via diffusion (periplasm) (r_CO2TPP)
   CO2 [periplasm] <-> CO2 [cytosol]
   Genes: none (spontaneous)

68. coprogen transport via ABC system (periplasm) (r_CPGNABCPP)
   ATP [cytosol] + coprogen [periplasm] + H2O [cytosol] -> ADP [cytosol] + coprogen [cytosol] + H+ [cytosol] + Phosphate [cytosol]
   Genes: Z0162 and Z0163 and Z0164

69. L-carnitine transport via ABC system (periplasm) (r_CRNABCPP)
   ATP [cytosol] + L-Carnitine [periplasm] + H2O [cytosol] -> ADP [cytosol] + L-Carnitine [cytosol] + H+ [cytosol] + Phosphate [cytosol]
   Genes: Z3979 and Z3980 and Z3981

70. L-carnitine outward transport (H+ antiport) (r_CRNT2RPP)
   L-Carnitine [periplasm] + H+ [periplasm] <-> L-Carnitine [cytosol] + H+ [cytosol]
   Genes: Z5713

71. Carnitine/butyrobetaine antiporter (periplasm) (r_CRNT7PP)
   L-Carnitine [periplasm] + gamma-butyrobetaine [cytosol] -> L-Carnitine [cytosol] + gamma-butyrobetaine [periplasm]
   Genes: Z0046

72. cytosine transport in via proton symport (periplasm) (r_CSNT2PP)
   Cytosine [periplasm] + H+ [periplasm] -> Cytosine [cytosol] + H+ [cytosol]
   Genes: Z0432

73. crotonobetaine transport via ABC system (periplasm) (r_CTBTABCPP)
   ATP [cytosol] + crotonobetaine [periplasm] + H2O [cytosol] -> ADP [cytosol] + crotonobetaine [cytosol] + H+ [cytosol] + Phosphate [cytosol]
   Genes: Z3979 and Z3980 and Z3981

74. cronobetaine outward transport (H+ antiport) (r_CTBTT2RPP)
   crotonobetaine [periplasm] + H+ [periplasm] <-> crotonobetaine [cytosol] + H+ [cytosol]
   Genes: Z5713

75. Cyanate transport via proton symport (periplasm) (r_CYNTT2PP)
   Cyanate [periplasm] + H+ [periplasm] -> Cyanate [cytosol] + H+ [cytosol]
   Genes: Z0437

76. D-cysteine uptake via ABC system (periplasm) (r_CYSDABCPP)
   ATP [cytosol] + D-Cysteine [periplasm] + H2O [cytosol] -> ADP [cytosol] + D-Cysteine [cytosol] + H+ [cytosol] + Phosphate [cytosol]
   Genes: NONE

77. cytidine transport in via proton symport (periplasm) (r_CYTDT2PP)
   Cytidine [periplasm] + H+ [periplasm] -> Cytidine [cytosol] + H+ [cytosol]
   Genes: (Z3659) or (Z4309)

78. deoxyadenosine transport in via proton symport (periplasm) (r_DADNT2PP)
   Deoxyadenosine [periplasm] + H+ [periplasm] -> Deoxyadenosine [cytosol] + H+ [cytosol]
   Genes: (Z3659) or (Z4309)

79. D-alanine transport in via proton symport (periplasm) (r_DALAT2PP)
   D-Alanine [periplasm] + H+ [periplasm] -> D-Alanine [cytosol] + H+ [cytosol]
   Genes: Z5819

80. M-diaminopimelic acid ABC transport (periplasm) (r_DAPABCPP)
   meso-2,6-Diaminoheptanedioate [periplasm] + ATP [cytosol] + H2O [cytosol] -> meso-2,6-Diaminoheptanedioate [cytosol] + ADP [cytosol] + H+ [cytosol] + Phosphate [cytosol]
   Genes: NONE

81. deoxycytidine transport in via proton symport (periplasm) (r_DCYTT2PP)
   Deoxycytidine [periplasm] + H+ [periplasm] -> Deoxycytidine [cytosol] + H+ [cytosol]
   Genes: (Z3659) or (Z4309)

82. 2-dehydro-3-deoxy-D-gluconate transport via proton symport, reversible (periplasm) (r_DDGLCNT2RPP)
   2-Dehydro-3-deoxy-D-gluconate [periplasm] + H+ [periplasm] <-> 2-Dehydro-3-deoxy-D-gluconate [cytosol] + H+ [cytosol]
   Genes: Z5454

83. deoxyguanosine transport in via proton symport (periplasm) (r_DGSNT2PP)
   Deoxyguanosine [periplasm] + H+ [periplasm] -> Deoxyguanosine [cytosol] + H+ [cytosol]
   Genes: Z4309

84. Dihydroxyacetone transport via facilitated diffusion (periplasm) (r_DHATPP)
   Dihydroxyacetone [periplasm] <-> Dihydroxyacetone [cytosol]
   Genes: NONE

85. deoxyinosine transport in via proton symport (periplasm) (r_DINST2PP)
   Deoxyinosine [periplasm] + H+ [periplasm] -> Deoxyinosine [cytosol] + H+ [cytosol]
   Genes: Z4309

86. D-serine transport in via proton symport (periplasm) (r_DSERT2PP)
   H+ [periplasm] + D-Serine [periplasm] -> H+ [cytosol] + D-Serine [cytosol]
   Genes: Z5819

87. deoxyuridine transport in via proton symport (periplasm) (r_DURIT2PP)
   Deoxyuridine [periplasm] + H+ [periplasm] -> Deoxyuridine [cytosol] + H+ [cytosol]
   Genes: (Z3659) or (Z4309)

88. D-lactate transport via proton symport (periplasm) (r_D_LACT2PP)
   H+ [periplasm] + D-Lactate [periplasm] <-> H+ [cytosol] + D-Lactate [cytosol]
   Genes: NONE

89. ethanolamine transport in via proton symport (r_ETHAT2PP)
   Ethanolamine [periplasm] + H+ [periplasm] -> Ethanolamine [cytosol] + H+ [cytosol]
   Genes: NONE

90. ethanesulfonate transport via ABC system (periplasm) (r_ETHSO3ABCPP)
   ATP [cytosol] + ethanesulfonate [periplasm] + H2O [cytosol] -> ADP [cytosol] + ethanesulfonate [cytosol] + H+ [cytosol] + Phosphate [cytosol]
   Genes: Z1281 and Z1282 and Z1284

91. ethanol reversible transport via proton symport (periplasm) (r_ETOHT2RPP)
   Ethanol [periplasm] + H+ [periplasm] <-> Ethanol [cytosol] + H+ [cytosol]
   Genes: NONE

92. Fructose-6-phosphate transport via phosphate antiport (periplasm) (r_F6PT6_2PP)
   D-Fructose 6-phosphate [periplasm] + 2 Phosphate [cytosol] -> D-Fructose 6-phosphate [cytosol] + 2 Phosphate [periplasm]
   Genes: Z5156

93. formaldehyde transport via diffusion (periplasm) (r_FALDTPP)
   Formaldehyde [periplasm] <-> Formaldehyde [cytosol]
   Genes: NONE

94. enterochelin transport (secretion) (r_FEENTERTPP)
   Enterochelin [cytosol] + H+ [periplasm] -> Enterochelin [periplasm] + H+ [cytosol]
   Genes: Z0733

95. Fructoselysine transport via proton symport (periplasm) (r_FRULYST2PP)
   fructoselysine [periplasm] + H+ [periplasm] -> fructoselysine [cytosol] + H+ [cytosol]
   Genes: Z4731

96. Fructose transport via PEP:Pyr PTS (f6p generating) (periplasm) (r_FRUPTS2PP)
   D-Fructose [periplasm] + Phosphoenolpyruvate [cytosol] -> D-Fructose 6-phosphate [cytosol] + Pyruvate [cytosol]
   Genes: Z2860 and Z2861 and Z2862 and Z3681 and Z3682

97. D-fructose transport via PEP:Pyr PTS (periplasm) (r_FRUPTSPP)
   D-Fructose [periplasm] + Phosphoenolpyruvate [cytosol] -> D-Fructose 1-phosphate [cytosol] + Pyruvate [cytosol]
   Genes: Z3425 and Z3427 and Z3681 and Z3682

98. D-fructuronate transport via proton symport, reversible (periplasm) (r_FRUURT2RPP)
   D-Fructuronate [periplasm] + H+ [periplasm] <-> D-Fructuronate [cytosol] + H+ [cytosol]
   Genes: Z5919

99. L-fucose transport via proton symport (periplasm) (r_FUCTPP)
   L-Fucose [periplasm] + H+ [periplasm] <-> L-Fucose [cytosol] + H+ [cytosol]
   Genes: Z4118

100. Fumarate transport via proton symport (2 H) (periplasm) (r_FUMT2_2PP)
   Fumarate [periplasm] + 2 H+ [periplasm] -> Fumarate [cytosol] + 2 H+ [cytosol]
   Genes: Z4942

101. succinate:fumarate antiporter (periplasm) (r_SUCFUMTPP)
   Fumarate [periplasm] + Succinate [cytosol] <-> Fumarate [cytosol] + Succinate [periplasm]
   Genes: (Z5743) or (Z5725) or (Z0766)

102. succinate transport via proton symport (2 H) (periplasm) (r_SUCCT2_2PP)
   2 H+ [periplasm] + Succinate [periplasm] -> 2 H+ [cytosol] + Succinate [cytosol]
   Genes: Z4942

103. Citrate transport via succinate antiport (periplasm) (r_CITT7PP)
   Citrate [periplasm] + Succinate [cytosol] -> Citrate [cytosol] + Succinate [periplasm]
   Genes: Z0756

104. Succintate transport via proton symport (3 H) (periplasm) (r_SUCCT2_3PP)
   3 H+ [periplasm] + Succinate [periplasm] -> 3 H+ [cytosol] + Succinate [cytosol]
   Genes: (Z5725) or (Z5743)

105. succinate transport out via proton antiport (periplasm) (r_SUCCT3PP)
   H+ [periplasm] + Succinate [cytosol] -> H+ [cytosol] + Succinate [periplasm]
   Genes: NONE

106. Tartrate/succinate antiporter (periplasm) (r_TARTRT7PP)
   Succinate [cytosol] + L-tartrate [periplasm] <-> Succinate [periplasm] + L-tartrate [cytosol]
   Genes: Z4416

107. Fumarate transport via proton symport (3 H) (periplasm) (r_FUMT2_3PP)
   Fumarate [periplasm] + 3 H+ [periplasm] -> Fumarate [cytosol] + 3 H+ [cytosol]
   Genes: (Z5743) or (Z5725) or (Z0766)

108. sn-glycerol-3-phosphocholine transport via ABC system (periplasm) (r_G3PCABCPP)
   ATP [cytosol] + sn-Glycero-3-phosphocholine [periplasm] + H2O [cytosol] -> ADP [cytosol] + sn-Glycero-3-phosphocholine [cytosol] + H+ [cytosol] + Phosphate [cytosol]
   Genes: Z4818 and Z4819 and Z4820 and Z4822

109. sn-glycerol-3-phosphoethanolamine transport via ABC system (periplasm) (r_G3PEABCPP)
   ATP [cytosol] + sn-Glycero-3-phosphoethanolamine [periplasm] + H2O [cytosol] -> ADP [cytosol] + sn-Glycero-3-phosphoethanolamine [cytosol] + H+ [cytosol] + Phosphate [cytosol]
   Genes: Z4818 and Z4819 and Z4820 and Z4822

110. sn-glycerol-3-phosphoglycerol transport via ABC system (periplasm) (r_G3PGABCPP)
   ATP [cytosol] + Glycerophosphoglycerol [periplasm] + H2O [cytosol] -> ADP [cytosol] + Glycerophosphoglycerol [cytosol] + H+ [cytosol] + Phosphate [cytosol]
   Genes: Z4818 and Z4819 and Z4820 and Z4822

111. sn-glycerol-3-phosphoethanolamine transport via ABC system (periplasm) (r_G3PIABCPP)
   ATP [cytosol] + sn-Glycero-3-phospho-1-inositol [periplasm] + H2O [cytosol] -> ADP [cytosol] + sn-Glycero-3-phospho-1-inositol [cytosol] + H+ [cytosol] + Phosphate [cytosol]
   Genes: Z4818 and Z4819 and Z4820 and Z4822

112. sn-glycerol-3-phosphoserine transport via ABC system (periplasm) (r_G3PSABCPP)
   ATP [cytosol] + Glycerophosphoserine [periplasm] + H2O [cytosol] -> ADP [cytosol] + Glycerophosphoserine [cytosol] + H+ [cytosol] + Phosphate [cytosol]
   Genes: Z4818 and Z4819 and Z4820 and Z4822

113. Glucose-6-phosphate transport via phosphate antiport (periplasm) (r_G6PT6_2PP)
   D-Glucose 6-phosphate [periplasm] + 2 Phosphate [cytosol] -> D-Glucose 6-phosphate [cytosol] + 2 Phosphate [periplasm]
   Genes: Z5156

114. D-galactose transport via ABC system (periplasm) (r_GALABCPP)
   ATP [cytosol] + D-Galactose [periplasm] + H2O [cytosol] -> ADP [cytosol] + D-Galactose [cytosol] + H+ [cytosol] + Phosphate [cytosol]
   Genes: Z3403 and Z3404 and Z3405

115. L-galactonate transport via proton symport (periplasm) (r_GALCTNLT2PP)
   L-Galactonate [periplasm] + H+ [periplasm] -> L-Galactonate [cytosol] + H+ [cytosol]
   Genes: Z5956

116. D-galactarte transport via proton symport, reversible (periplasm) (r_GALCTT2RPP)
   D-Galactarate [periplasm] + H+ [periplasm] <-> D-Galactarate [cytosol] + H+ [cytosol]
   Genes: (Z4105) or (Z4479)

117. D-galactose transport in via proton symport (periplasm) (r_GALT2PP)
   D-Galactose [periplasm] + H+ [periplasm] -> D-Galactose [cytosol] + H+ [cytosol]
   Genes: Z4288

118. Galactitol transport via PEP:Pyr PTS (periplasm) (r_GALTPTSPP)
   Galactitol [periplasm] + Phosphoenolpyruvate [cytosol] -> Galactitol 1-phosphate [cytosol] + Pyruvate [cytosol]
   Genes: Z3255 and Z3256 and Z3257 and Z3681 and Z3682

119. D-galacturonate transport via proton symport, reversible (periplasm) (r_GALURT2RPP)
   D-Galacturonate [periplasm] + H+ [periplasm] <-> D-Galacturonate [cytosol] + H+ [cytosol]
   Genes: Z4446

120. D-Glucosamine 6-phosphate transport via phosphate antiport (periplasm) (r_GAM6PT6_2PP)
   D-Glucosamine 6-phosphate [periplasm] + 2 Phosphate [cytosol] -> D-Glucosamine 6-phosphate [cytosol] + 2 Phosphate [periplasm]
   Genes: Z5156

121. D-glucosamine transport via PEP:Pyr PTS (periplasm) (r_GAMPTSPP)
   D-Glucosamine [periplasm] + Phosphoenolpyruvate [cytosol] -> D-Glucosamine 6-phosphate [cytosol] + Pyruvate [cytosol]
   Genes: Z2860 and Z2861 and Z2862 and Z3681 and Z3682

122. D-glucose transport via ABC system (periplasm) (r_GLCABCPP)
   ATP [cytosol] + D-Glucose [periplasm] + H2O [cytosol] -> ADP [cytosol] + D-Glucose [cytosol] + H+ [cytosol] + Phosphate [cytosol]
   Genes: Z3403 and Z3404 and Z3405

123. D-gluconate transport via proton symport, reversible (periplasm) (r_GLCNT2RPP)
   D-Gluconate [periplasm] + H+ [periplasm] <-> D-Gluconate [cytosol] + H+ [cytosol]
   Genes: (Z4770) or (Z5919) or (Z4804)

124. D-glucose transport via PEP:Pyr PTS (periplasm) (r_GLCPTSPP)
   D-Glucose [periplasm] + Phosphoenolpyruvate [cytosol] -> D-Glucose 6-phosphate [cytosol] + Pyruvate [cytosol]
   Genes: (Z1740 and Z3681 and Z3682 and Z3683) or (Z2860 and Z2861 and Z2862 and Z3681 and Z3682) or (Z2626 and Z3681 and Z3682 and Z3683)

125. D-glucarate transport via proton symport, reversible (periplasm) (r_GLCRT2RPP)
   D-Glucarate [periplasm] + H+ [periplasm] <-> D-Glucarate [cytosol] + H+ [cytosol]
   Genes: (Z4479) or (Z4105)

126. D-glucose transport in via proton symport (periplasm) (r_GLCT2PP)
   D-Glucose [periplasm] + H+ [periplasm] -> D-Glucose [cytosol] + H+ [cytosol]
   Genes: Z4288

127. D-glucuronate transport via proton symport, reversible (periplasm) (r_GLCURT2RPP)
   D-Glucuronate [periplasm] + H+ [periplasm] <-> D-Glucuronate [cytosol] + H+ [cytosol]
   Genes: (Z5454) or (Z4446)

128. L-glutamine transport via ABC system (periplasm) (r_GLNABCPP)
   ATP [cytosol] + L-Glutamine [periplasm] + H2O [cytosol] -> ADP [cytosol] + L-Glutamine [cytosol] + H+ [cytosol] + Phosphate [cytosol]
   Genes: Z1031 and Z1032 and Z1033

129. L-glutamate transport via ABC system (periplasm) (r_GLUABCPP)
   ATP [cytosol] + L-Glutamate [periplasm] + H2O [cytosol] -> ADP [cytosol] + L-Glutamate [cytosol] + H+ [cytosol] + Phosphate [cytosol]
   Genes: Z0802 and Z0803 and Z0804 and Z0805

130. 4-aminobutyrate/glutamate antiport (periplasm) (r_GLUABUTT7PP)
   4-Aminobutanoate [cytosol] + L-Glutamate [periplasm] <-> 4-Aminobutanoate [periplasm] + L-Glutamate [cytosol]
   Genes: Z2216

131. 4-aminobutyrate transport in via proton symport (periplasm) (r_ABUTT2PP)
   4-Aminobutanoate [periplasm] + H+ [periplasm] -> 4-Aminobutanoate [cytosol] + H+ [cytosol]
   Genes: Z3961

132. L-glutamate transport via proton symport, reversible (periplasm) (r_GLUT2RPP)
   L-Glutamate [periplasm] + H+ [periplasm] <-> L-Glutamate [cytosol] + H+ [cytosol]
   Genes: Z5676

133. Na+/glutamate symport (periplasm) (r_GLUT4PP)
   L-Glutamate [periplasm] + Sodium [periplasm] -> L-Glutamate [cytosol] + Sodium [cytosol]
   Genes: Z5081

134. Glyceraldehyde facilitated diffusion (periplasm) (r_GLYALDTPP)
   D-Glyceraldehyde [periplasm] <-> D-Glyceraldehyde [cytosol]
   Genes: Z5472

135. Glycine betaine transport via ABC system (periplasm) (r_GLYBABCPP)
   ATP [cytosol] + Glycine betaine [periplasm] + H2O [cytosol] -> ADP [cytosol] + Glycine betaine [cytosol] + H+ [cytosol] + Phosphate [cytosol]
   Genes: Z3377 and Z3378 and Z3379 and Z3380

136. Glycine betaine transport via proton symport (periplasm) (r_GLYBT2PP)
   Glycine betaine [periplasm] + H+ [periplasm] -> Glycine betaine [cytosol] + H+ [cytosol]
   Genes: NONE

137. sn-Glycerol 3-phosphate transport via ABC system (periplasm) (r_GLYC3PABCPP)
   ATP [cytosol] + Glycerol 3-phosphate [periplasm] + H2O [cytosol] -> ADP [cytosol] + Glycerol 3-phosphate [cytosol] + H+ [cytosol] + Phosphate [cytosol]
   Genes: Z4818 and Z4819 and Z4820 and Z4822

138. Glycerol-3-phosphate : phosphate antiporter (periplasm) (r_GLYC3PT6PP)
   Glycerol 3-phosphate [periplasm] + Phosphate [cytosol] -> Glycerol 3-phosphate [cytosol] + Phosphate [periplasm]
   Genes: Z3498

139. D-glycerate transport via proton symport, reversible (periplasm) (r_GLYCAT2RPP)
   (R)-Glycerate [periplasm] + H+ [periplasm] <-> (R)-Glycerate [cytosol] + H+ [cytosol]
   Genes: (Z4479) or (Z4105)

140. glycolate transport via sodium symport (periplasm) (r_GLYCLTT4PP)
   Glycolate [periplasm] + Sodium [periplasm] -> Glycolate [cytosol] + Sodium [cytosol]
   Genes: Z5666

141. glycerol transport via channel (periplasm) (r_GLYCTPP)
   Glycerol [cytosol] <-> Glycerol [periplasm]
   Genes: (Z5472) or (spontaneous)

142. glycine transport in via proton symport (periplasm) (r_GLYT2PP)
   Glycine [periplasm] + H+ [periplasm] -> Glycine [cytosol] + H+ [cytosol]
   Genes: Z5819

143. glycine transport in via sodium symport (periplasm) (r_GLYT4PP)
   Glycine [periplasm] + Sodium [periplasm] -> Glycine [cytosol] + Sodium [cytosol]
   Genes: Z0007

144. guanosine transport in via proton symport (periplasm) (r_GSNT2PP)
   Guanosine [periplasm] + H+ [periplasm] -> Guanosine [cytosol] + H+ [cytosol]
   Genes: Z4309

145. guanine transport in via proton symport (periplasm) (r_GUAT2PP)
   Guanine [periplasm] + H+ [periplasm] -> Guanine [cytosol] + H+ [cytosol]
   Genes: Z5082

146. Guanine transport via diffusion (periplasm) (r_GUATPP)
   Guanine [periplasm] <-> Guanine [cytosol]
   Genes: NONE

147. H2O transport via diffusion (periplasm) (r_H2OTPP)
   H2O [periplasm] <-> H2O [cytosol]
   Genes: (Z1109) or (spontaneous)

148. h2s transport (periplasm) (r_H2ST1PP)
   Hydrogen sulfide [cytosol] -> Hydrogen sulfide [periplasm]
   Genes: none (spontaneous)

149. hydrogen transport diffusion (periplasm) (r_H2TPP)
   H2 [periplasm] <-> H2 [cytosol]
   Genes: none (spontaneous)

150. 3-hydroxycinnamic acid transport via proton symport, reversible (periplasm) (r_HCINNMT2RPP)
   3-hydroxycinnamic acid [periplasm] + H+ [periplasm] <-> 3-hydroxycinnamic acid [cytosol] + H+ [cytosol]
   Genes: Z0453

151. L-histidine transport via ABC system (periplasm) (r_HISABCPP)
   ATP [cytosol] + H2O [cytosol] + L-Histidine [periplasm] -> ADP [cytosol] + H+ [cytosol] + L-Histidine [cytosol] + Phosphate [cytosol]
   Genes: Z3568 and Z3569 and Z3570 and Z3571